Leuconostoc citreum 1300 LCIT 132 3537 30873 (ModelSEED/AGORA2_models): Nucleotide interconversion
Organism: Leuconostoc citreum
8 reactions and 6 genes.
The model file names no subsystems; reactions are grouped by the subsystem or pathway that their identifiers have in BiGG, VMH, KEGG or MetaCyc, so a group may be only a fragment of its pathway.

1. 2,3-Cyclic UMP 3-nucleotidohydrolase (23PDE2), EC 3.1.4.16
   2,3-cyclic UMP(1-) + Water → 3-UMP(2-) + proton  (cytoplasm)
   Genes: ADC70_RS02770
   MetaNetX MNXR34

2. 2,3-Cyclic CMP 3-nucleotidohydrolase (23PDE4), EC 3.1.4.16
   2,3-Cyclic CMP + Water → 3-cmp + proton  (cytoplasm)
   Genes: ADC70_RS02770
   MetaNetX MNXR35

3. 2,3-Cyclic AMP 3-nucleotidohydrolase (23PDE7), EC 3.1.4.16
   2,3-Cyclic AMP + Water → 3-AMP(2-) + proton  (cytoplasm)
   Genes: ADC70_RS02770
   MetaNetX MNXR36

4. 2,3-Cyclic GMP 3-nucleotidohydrolase (23PDE9), EC 3.1.4.16
   2,3-Cyclic GMP + Water → 3-GMP + proton  (cytoplasm)
   Genes: ADC70_RS02770
   MetaNetX MNXR37

5. ITPcytidine 5-phosphotransferase (CYTDK3), EC 2.7.4.14
   Cytidine + ITP(3-) → CMP + proton + IDP(3-)  (cytoplasm)
   Genes: ADC70_RS07295
   MetaNetX MNXR73711

6. UTPcytidine 5-phosphotransferase (CYTDK4), EC 2.7.1.48
   Cytidine + UTP → CMP + proton + UDP  (cytoplasm)
   Genes: ADC70_RS01495
   MetaNetX MNXR73672

7. ATP:AMP Phosphotransferase Ec:2.7.4.11 (r0345)
   ATP + dAMP(2-) ⇌ ADP + dADP  (cytoplasm)
   Genes: ADC70_RS08495
   MetaNetX MNXR68634

8. ATP:Deoxyguanosine 5-Phosphotransferase (r0456), EC 2.7.1.113
   ATP + Deoxyguanosine → ADP + dGMP + proton  (cytoplasm)
   Genes: (ADC70_RS06415 or ADC70_RS04525) and (ADC70_RS04525 or ADC70_RS06415)
   MetaNetX MNXR1527